SRR22360833_bin.19 (ParkinsonLab/Chicken_microbiome): androstenedione degradation
Organism: an organism or community that the file does not name
19 reactions and 1 gene.

reaction | equation | compartment | EC | gene rule | PMID
rxn00598_c0: Succinyl-CoA:acetyl-CoA C-acyltransferase | CoA + 3-Oxoadipyl-CoA -> Acetyl-CoA + Succinyl-CoA | cytosol | 2.3.1.9, 2.3.1.16 | k141_23824_975_2147 | -
rxn00676_c0: acetyl-CoA:propanoyl-CoA 2-C-acetyltransferase | Acetyl-CoA + Propionyl-CoA <-> CoA + 2-Methylacetoacetyl-CoA | cytosol | 2.3.1.9, 2.3.1.16 | k141_23824_975_2147 | -
rxn00874_c0: butanoyl-CoA:acetyl-CoA C-butanoyltransferase | Acetyl-CoA + Butyryl-CoA <-> CoA + 3-Oxohexanoyl-CoA | cytosol | 2.3.1.9, 2.3.1.16 | k141_23824_975_2147 | -
rxn02680_c0: Octanoyl-CoA:acetyl-CoA C-acyltransferase | Acetyl-CoA + Octanoyl-CoA <-> CoA + 3-Oxodecanoyl-CoA | cytosol | 2.3.1.9, 2.3.1.16 | k141_23824_975_2147 | -
rxn02804_c0: myristoyl-CoA:acetylCoA C-myristoyltransferase | Acetyl-CoA + Myristoyl-CoA <-> CoA + 3-Oxopalmitoyl-CoA | cytosol | 2.3.1.9, 2.3.1.16 | k141_23824_975_2147 | -
rxn03243_c0: Decanoyl-CoA:acetyl-CoA C-acyltransferase | Acetyl-CoA + Decanoyl-CoA <-> CoA + 3-Oxododecanoyl-CoA | cytosol | 2.3.1.9, 2.3.1.16 | k141_23824_975_2147 | -
rxn03248_c0: Hexanoyl-CoA:acetyl-CoA C-acyltransferase | Acetyl-CoA + Hexanoyl-CoA <-> CoA + 3-Oxooctanoyl-CoA | cytosol | 2.3.1.9, 2.3.1.16 | k141_23824_975_2147 | -
rxn03796_c0: rxn03796 | CoA + Benzoyl acetyl-CoA <-> H+ + Acetyl-CoA + Benzoyl-CoA | cytosol | 2.3.1.9, 2.3.1.16 | k141_23824_975_2147 | -
rxn05831_c0: Acyl-CoA:acetyl-CoA C-acyltransferase | Acetyl-CoA + Acyl-CoA <-> CoA + 3-Oxoacyl-CoA | cytosol | 2.3.1.9, 2.3.1.16 | k141_23824_975_2147 | -
rxn06510_c0: Lauroyl-CoA:acetyl-CoA C-acyltransferase | Acetyl-CoA + Lauroyl-CoA <-> CoA + 3-Oxotetradecanoyl-CoA | cytosol | 2.3.1.9, 2.3.1.16 | k141_23824_975_2147 | -
rxn07681_c0: rxn07681 | Acetyl-CoA + OPC6-CoA <-> CoA + 3-Oxo-OPC8-CoA | cytosol | 2.3.1.9, 2.3.1.16 | k141_23824_975_2147 | -
rxn07685_c0: rxn07685 | Acetyl-CoA + OPC4-CoA <-> CoA + 3-Oxo-OPC6-CoA | cytosol | 2.3.1.9, 2.3.1.16 | k141_23824_975_2147 | -
rxn07689_c0: rxn07689 | Acetyl-CoA + (+)-7-Isojasmonic acid CoA <-> CoA + 3-Oxo-OPC4-CoA | cytosol | 2.3.1.9, 2.3.1.16 | k141_23824_975_2147 | -
rxn07727_c0: rxn07727 | Acetyl-CoA + (4Z,7Z,10Z,13Z,16Z,19Z)-Docosahexaenoyl-CoA <-> CoA + (6Z,9Z,12Z,15Z,18Z,21Z)-3-Oxotetracosahexa-6,9,12,15,18,21-enoyl-CoA | cytosol | 2.3.1.9, 2.3.1.16 | k141_23824_975_2147 | -
rxn07743_c0: rxn07743 | Acetyl-CoA + (4Z,7Z,10Z,13Z,16Z)-Docosapentaenoyl-CoA <-> CoA + (6Z,9Z,12Z,15Z,18Z)-3-Oxotetracosapenta-6,9,12,15,18-enoyl-CoA | cytosol | 2.3.1.9, 2.3.1.16 | k141_23824_975_2147 | -
rxn07880_c0: 7-methyl-3-oxo-6-octenoyl-CoA:acetyl-CoA C-acyltransferase | CoA + 7-Methyl-3-oxo-6-octenoyl-CoA <-> Acetyl-CoA + 5-Methylhex-4-enoyl-CoA | cytosol | 2.3.1.9, 2.3.1.16 | k141_23824_975_2147 | -
rxn07884_c0: 3-methylcrotonyl-CoA:acetyl-CoA C-acyltransferase | CoA + 5-Methyl-3-oxo-4-hexenoyl-CoA <-> H+ + Acetyl-CoA + Dimethylacryloyl-CoA | cytosol | 2.3.1.9, 2.3.1.16 | k141_23824_975_2147 | -
rxn03288_c0: acetyl-CoA C-acyltransferase, putative / 3-ketoacyl-CoA thiolase, putative | CoA + 3alpha,7alpha-Dihydroxy-5beta-24-oxocholestanoyl-CoA -> Propionyl-CoA + Chenodeoxyglycocholoyl-CoA | cytosol | 2.3.1.9, 2.3.1.16 | k141_23824_975_2147 | -
rxn08767_c0: 3-ketoacyl-CoA thiolase | CoA + 3-Oxostearoyl-CoA -> H+ + Acetyl-CoA + Palmitoyl-CoA | cytosol | 2.3.1.9, 2.3.1.16 | k141_23824_975_2147 | -